Nicotinate and nicotinamide metabolism in Candidatus Gastranaerophilales bacterium HUM_20
Subsystem of 1916232.0 (lanl/friendlyNets), a genome-scale metabolic model of Candidatus Gastranaerophilales bacterium HUM_20. It holds 13 reactions and 9 genes.
The model file names no subsystems; reactions are grouped by the subsystem or pathway that their identifiers have in BiGG, VMH, KEGG or MetaCyc, so a group may be only a fragment of its pathway.

1. NAD+ phosphohydrolase (rxn00076_c0), EC 3.6.1.22, 3.6.1.9
   H2O + NAD → AMP + 2 H+ + Nicotinamide ribonucleotide  (cytosol)
   Genes: DAB19915.1

2. Nicotinamide ribonucleotide phosphohydrolase (rxn01670_c0), EC 3.1.3.5
   Nicotinamide ribonucleotide + H2O → N-Ribosylnicotinamide + Phosphate  (cytosol)
   Genes: DAB24400.1 or DAB23727.1 or DAB20406.1

3. N-Ribosylnicotinamide:orthophosphate ribosyltransferase (rxn01646_c0), EC 2.4.2.1
   Phosphate + N-Ribosylnicotinamide ⇌ Nicotinamide + H+ + Ribose 1-phosphate  (cytosol)
   Genes: DAB24605.1

4. Nicotinate D-ribonucleoside:orthophosphate ribosyltransferase (rxn01647_c0), EC 2.4.2.1
   Phosphate + Nicotinate D-ribonucleoside ⇌ Niacin + H+ + Ribose 1-phosphate  (cytosol)
   Genes: DAB24605.1

5. Nicotinate D-ribonucleotide:diphosphate phosphoribosyltransferase (rxn01265_c0), EC 2.4.2.11
   PRPP + Niacin → PPi + Nicotinate ribonucleotide  (cytosol)

6. Nicotinate D-ribonucleotide phosphohydrolase (rxn02400_c0), EC 3.1.3.5
   Nicotinate ribonucleotide + H2O → Nicotinate D-ribonucleoside + Phosphate  (cytosol)
   Genes: DAB23727.1 or DAB20406.1 or DAB24400.1

7. ATP:nicotinamide-nucleotide adenylyltransferase (rxn02155_c0), EC 2.7.7.1, 2.7.7.18
   ATP + Nicotinate ribonucleotide ⇌ Deamido-NAD + PPi  (cytosol)
   Genes: DAB21524.1

8. deamido-NAD+:ammonia ligase (AMP-forming) (rxn00138_c0), EC 6.3.1.5, 6.3.5.1
   ATP + NH3 + Deamido-NAD → NAD + PPi + AMP + 2 H+  (cytosol)
   Genes: DAB23229.1

9. ATP:nicotinamide-nucleotide adenylyltransferase (rxn00105_c0), EC 2.7.7.1, 2.7.7.18
   ATP + Nicotinamide ribonucleotide → NAD + PPi  (cytosol)
   Genes: DAB21524.1

10. ATP:NAD+ 2'-phosphotransferase (rxn00077_c0), EC 2.7.1.23
   ATP + NAD → NADP + ADP + H+  (cytosol)
   Genes: DAB19312.1

11. L-aspartate:oxygen oxidoreductase (rxn00338_c0), EC 1.4.3.16
   O2 + L-Aspartate → H2O2 + H+ + Iminoaspartate  (cytosol)

12. glycerone phosphate:iminosuccinate alkyltransferase (cyclizing) (rxn02988_c0), EC 2.5.1.72
   Glycerone-phosphate + Iminoaspartate → Quinolinate + 2 H2O + Phosphate  (cytosol)
   Genes: DAB18335.1

13. Nicotinate-nucleotide:pyrophosphate phosphoribosyltransferase (carboxylating) (rxn02402_c0), EC 2.4.2.19
   H+ + PRPP + Quinolinate → CO2 + PPi + Nicotinate ribonucleotide  (cytosol)

Genes: DAB18335.1, DAB23727.1, DAB20406.1, DAB24400.1, DAB21524.1, DAB24605.1, DAB19915.1, DAB19312.1, DAB23229.1